A KEGG organism pathway
Organism: Microbacterium sp. J1-1 (Prokaryotes > Bacteria > Actinomycetota > Microbacterium)
Genes are placed on KEGG's reference pathway by orthology. The organism may not use every step.
Only part of this genome's gene assignments is listed here.

[Genes]
* rpoC (LRQ07_03945): DNA-directed RNA polymerase subunit beta' [K03046; EC 2.7.7.6]
* rpoZ (LRQ07_08860): DNA-directed RNA polymerase subunit omega [K03060; EC 2.7.7.6]

Name of this pathway: RNA polymerase - Microbacterium sp. J1-1
KEGG pathway micj03020
Class: Genetic Information Processing > Transcription
